EMBL GEMs Weissella cibaria CH2: Glycerophospholipid metabolism
Organism: Weissella cibaria CH2
85 reactions and 7 genes.
The model file names no subsystems; reactions are grouped by the subsystem or pathway that their identifiers have in BiGG, VMH, KEGG or MetaCyc, so a group may be only a fragment of its pathway.

1. Acyl-(acyl carrier protein):phosphate acyltransferase (C12:0) (ACPPAT120)
   Dodecanoyl-ACP (n-C12:0ACP) + H+ + Phosphate -> Acyl carrier protein + Dodecanoly-phosphate (n-C12:0)  (cytosol)
   Genes: WP_060654516.1

2. Acyl-phosphate:glycerol-3-phosphate acyltransferase (C12:0) (APG3PAT120)
   Dodecanoly-phosphate (n-C12:0) + Glycerol 3-phosphate -> 1-dodecanoyl-sn-glycerol 3-phosphate + H+ + Phosphate  (cytosol)
   Genes: WP_081276028.1

3. 1-tetradecanoyl-sn-glycerol 3-phosphate O-acyltransferase (n-C12:0) (AGPAT120), EC 2.3.1.51
   1-dodecanoyl-sn-glycerol 3-phosphate + Dodecanoyl-ACP (n-C12:0ACP) -> Acyl carrier protein + 1,2-didodecanoyl-sn-glycerol 3-phosphate  (cytosol)

4. CDP-diacylglycerol synthetase (n-C12:0) (DASYN120), EC 2.7.7.41
   CTP + H+ + 1,2-didodecanoyl-sn-glycerol 3-phosphate -> CDP-1,2-didodecanoylglycerol + Diphosphate  (cytosol)
   Genes: AUC62_RS04435 [WP_010369793_1]

5. Phosphatidylserine syntase (n-C12:0) (PSSA120), EC 2.7.8.8
   CDP-1,2-didodecanoylglycerol + L-Serine -> CMP + H+ + Phosphatidylserine (didodecanoyl, n-C12:0)  (cytosol)

6. Phosphatidylserine decarboxylase (n-C12:0) (PSD120), EC 4.1.1.65
   H+ + Phosphatidylserine (didodecanoyl, n-C12:0) -> CO2 + Phosphatidylethanolamine (didodecanoyl, n-C12:0)  (cytosol)

7. Phosphatidate phosphatase (n-C12:0) (PAPA120)
   H2O + 1,2-didodecanoyl-sn-glycerol 3-phosphate -> 1,2-Diacyl-sn-glycerol (didodecanoyl, n-C12:0) + Phosphate  (cytosol)

8. Diacylglycerol kinase (n-C12:0) (DAGK120)
   1,2-Diacyl-sn-glycerol (didodecanoyl, n-C12:0) + ATP -> ADP + H+ + 1,2-didodecanoyl-sn-glycerol 3-phosphate  (cytosol)
   Genes: AUC62_RS06890 [WP_010370385_1] or AUC62_RS04250 [WP_010372974_1]

9. Acyl-(acyl carrier protein):phosphate acyltransferase (C14:0) (ACPPAT140)
   H+ + Myristoyl-ACP (n-C14:0ACP) + Phosphate -> Acyl carrier protein + Tetradecanoyl-phosphate (n-C14:0)  (cytosol)
   Genes: WP_060654516.1

10. Acyl-phosphate:glycerol-3-phosphate acyltransferase (C14:0) (APG3PAT140)
   Glycerol 3-phosphate + Tetradecanoyl-phosphate (n-C14:0) -> 1-tetradecanoyl-sn-glycerol 3-phosphate + H+ + Phosphate  (cytosol)
   Genes: WP_081276028.1

11. 1-tetradecanoyl-sn-glycerol 3-phosphate O-acyltransferase (n-C14:0) (AGPAT140), EC 2.3.1.51
   1-tetradecanoyl-sn-glycerol 3-phosphate + Myristoyl-ACP (n-C14:0ACP) -> Acyl carrier protein + 1,2-ditetradecanoyl-sn-glycerol 3-phosphate  (cytosol)

12. CDP-diacylglycerol synthetase (n-C14:0) (DASYN140), EC 2.7.7.41
   CTP + H+ + 1,2-ditetradecanoyl-sn-glycerol 3-phosphate -> CDP-1,2-ditetradecanoylglycerol + Diphosphate  (cytosol)
   Genes: AUC62_RS04435 [WP_010369793_1]

13. Phosphatidylserine syntase (n-C14:0) (PSSA140)
   CDP-1,2-ditetradecanoylglycerol + L-Serine -> CMP + H+ + Phosphatidylserine (ditetradecanoyl, n-C14:0)  (cytosol)

14. Phosphatidylserine decarboxylase (n-C14:0) (PSD140)
   H+ + Phosphatidylserine (ditetradecanoyl, n-C14:0) -> CO2 + Phosphatidylethanolamine (ditetradecanoyl, n-C14:0)  (cytosol)

15. Phosphatidate phosphatase (n-C14:0) (PAPA140)
   H2O + 1,2-ditetradecanoyl-sn-glycerol 3-phosphate -> 1,2-Diacyl-sn-glycerol (ditetradecanoyl, n-C14:0) + Phosphate  (cytosol)

16. Diacylglycerol kinase (n-C14:0) (DAGK140)
   1,2-Diacyl-sn-glycerol (ditetradecanoyl, n-C14:0) + ATP -> ADP + H+ + 1,2-ditetradecanoyl-sn-glycerol 3-phosphate  (cytosol)
   Genes: AUC62_RS06890 [WP_010370385_1] or AUC62_RS04250 [WP_010372974_1]

17. Acyl-(acyl carrier protein):phosphate acyltransferase (C14:1) (ACPPAT141)
   H+ + Phosphate + Cis-tetradec-7-enoyl-[acyl-carrier protein] (n-C14:1) -> Acyl carrier protein + Tetradecanoyl-phosphate (n-C14:1)  (cytosol)
   Genes: WP_060654516.1

18. Acylphosphatase (C14:1) (APH141)
   H2O + Tetradecanoyl-phosphate (n-C14:1) -> 2 H+ + Phosphate + Tetradecenoate (n-C14:1)  (cytosol)

19. 2-acyl-glycerophospho-ethanolamine acyltransferase (n-C14:1) (2AGPEAT141)
   2-Acyl-sn-glycero-3-phosphoethanolamine (n-C14:1) + ATP + Tetradecenoate (n-C14:1) -> AMP + Phosphatidylethanolamine (ditetradec-7-enoyl, n-C14:1) + Diphosphate  (cytosol)

20. Acyl-(acyl carrier protein):phosphate acyltransferase (C16:0) (ACPPAT160)
   H+ + Palmitoyl-ACP (n-C16:0ACP) + Phosphate -> Acyl carrier protein + Hexadecanoyl-phosphate (n-C16:0)  (cytosol)
   Genes: WP_060654516.1

21. Acyl-phosphate:glycerol-3-phosphate acyltransferase (C16:0) (APG3PAT160)
   Glycerol 3-phosphate + Hexadecanoyl-phosphate (n-C16:0) -> 1-hexadecanoyl-sn-glycerol 3-phosphate + H+ + Phosphate  (cytosol)
   Genes: WP_081276028.1

22. 1-hexadecanoyl-sn-glycerol 3-phosphate O-acyltransferase (n-C16:0) (AGPAT160), EC 2.3.1.51
   1-hexadecanoyl-sn-glycerol 3-phosphate + Palmitoyl-ACP (n-C16:0ACP) -> Acyl carrier protein + 1,2-dihexadecanoyl-sn-glycerol 3-phosphate  (cytosol)

23. CDP-diacylglycerol synthetase (n-C16:0) (DASYN160), EC 2.7.7.41
   CTP + H+ + 1,2-dihexadecanoyl-sn-glycerol 3-phosphate -> CDP-1,2-dihexadecanoylglycerol + Diphosphate  (cytosol)
   Genes: AUC62_RS04435 [WP_010369793_1]

24. CDPPT160
   CDP-1,2-dihexadecanoylglycerol + Myo-Inositol -> CMP + H+ + Phosphatidyl 1D myo inositol  (cytosol)

25. Phosphatidylserine syntase (n-C16:0) (PSSA160), EC 2.7.8.8
   CDP-1,2-dihexadecanoylglycerol + L-Serine -> CMP + H+ + Phosphatidylserine (dihexadecanoyl, n-C16:0)  (cytosol)

26. Phosphatidylserine decarboxylase (n-C16:0) (PSD160), EC 4.1.1.65
   H+ + Phosphatidylserine (dihexadecanoyl, n-C16:0) -> CO2 + Phosphatidylethanolamine (dihexadecanoyl, n-C16:0)  (cytosol)

27. Acyl-(acyl carrier protein):phosphate acyltransferase (C16:1) (ACPPAT161)
   H+ + Cis-hexadec-9-enoyl-[acyl-carrier protein] (n-C16:1) + Phosphate -> Acyl carrier protein + Hexadecanoyl-phosphate (n-C16:1)  (cytosol)
   Genes: WP_060654516.1

28. Acyl-phosphate:glycerol-3-phosphate acyltransferase (C16:1) (APG3PAT161)
   Glycerol 3-phosphate + Hexadecanoyl-phosphate (n-C16:1) -> 1-hexadec-9-enoyl-sn-glycerol 3-phosphate + H+ + Phosphate  (cytosol)
   Genes: WP_081276028.1

29. 1-hexadec-7-enoyl-sn-glycerol 3-phosphate O-acyltransferase (n-C16:1) (AGPAT161), EC 2.3.1.51
   1-hexadec-9-enoyl-sn-glycerol 3-phosphate + Cis-hexadec-9-enoyl-[acyl-carrier protein] (n-C16:1) -> Acyl carrier protein + 1,2-dihexadec-9-enoyl-sn-glycerol 3-phosphate  (cytosol)

30. CDP-diacylglycerol synthetase (n-C16:1) (DASYN161), EC 2.7.7.41
   CTP + H+ + 1,2-dihexadec-9-enoyl-sn-glycerol 3-phosphate -> CDP-1,2-dihexadec-9-enoylglycerol + Diphosphate  (cytosol)
   Genes: AUC62_RS04435 [WP_010369793_1]

31. Phosphatidylserine syntase (n-C16:1) (PSSA161), EC 2.7.8.8
   CDP-1,2-dihexadec-9-enoylglycerol + L-Serine -> CMP + H+ + Phosphatidylserine (dihexadec-9-enoyl, n-C16:1)  (cytosol)

32. Phosphatidylserine decarboxylase (n-C16:1) (PSD161), EC 4.1.1.65
   H+ + Phosphatidylserine (dihexadec-9-enoyl, n-C16:1) -> CO2 + Phosphatidylethanolamine (dihexadec-9enoyl, n-C16:1)  (cytosol)

33. Acyl-(acyl carrier protein):phosphate acyltransferase (C18:0) (ACPPAT180)
   H+ + Octadecanoyl-ACP (n-C18:0ACP) + Phosphate -> Acyl carrier protein + Octadecanoyl-phosphate (n-C18:0)  (cytosol)
   Genes: WP_060654516.1

34. Acyl-phosphate:glycerol-3-phosphate acyltransferase (C18:0) (APG3PAT180)
   Glycerol 3-phosphate + Octadecanoyl-phosphate (n-C18:0) -> 1-octadecanoyl-sn-glycerol 3-phosphate + H+ + Phosphate  (cytosol)
   Genes: WP_081276028.1

35. 1-octadecanoyl-sn-glycerol 3-phosphate O-acyltransferase (n-C18:0) (AGPAT180), EC 2.3.1.51
   1-octadecanoyl-sn-glycerol 3-phosphate + Octadecanoyl-ACP (n-C18:0ACP) -> Acyl carrier protein + 1,2-dioctadecanoyl-sn-glycerol 3-phosphate  (cytosol)

36. CDP-diacylglycerol synthetase (n-C18:0) (DASYN180), EC 2.7.7.41
   CTP + H+ + 1,2-dioctadecanoyl-sn-glycerol 3-phosphate -> CDP-1,2-dioctadecanoylglycerol + Diphosphate  (cytosol)
   Genes: AUC62_RS04435 [WP_010369793_1]

37. Phosphatidylserine syntase (n-C18:0) (PSSA180), EC 2.7.8.8
   CDP-1,2-dioctadecanoylglycerol + L-Serine -> CMP + H+ + Phosphatidylserine (dioctadecanoyl, n-C18:0)  (cytosol)

38. Phosphatidylserine decarboxylase (n-C18:0) (PSD180), EC 4.1.1.65
   H+ + Phosphatidylserine (dioctadecanoyl, n-C18:0) -> CO2 + Phosphatidylethanolamine (dioctadecanoyl, n-C18:0)  (cytosol)

39. Phosphatidate phosphatase (n-C18:0) (PAPA180)
   H2O + 1,2-dioctadecanoyl-sn-glycerol 3-phosphate -> 1,2-Diacyl-sn-glycerol (dioctadecanoyl, n-C18:0) + Phosphate  (cytosol)

40. Diacylglycerol kinase (n-C18:0) (DAGK180)
   1,2-Diacyl-sn-glycerol (dioctadecanoyl, n-C18:0) + ATP -> ADP + H+ + 1,2-dioctadecanoyl-sn-glycerol 3-phosphate  (cytosol)
   Genes: AUC62_RS06890 [WP_010370385_1] or AUC62_RS04250 [WP_010372974_1]

41. Acyl-(acyl carrier protein):phosphate acyltransferase (C18:1) (ACPPAT181)
   H+ + Cis-octadec-11-enoyl-[acyl-carrier protein] (n-C18:1) + Phosphate -> Acyl carrier protein + Octadecanoyl-phosphate (n-C18:1)  (cytosol)
   Genes: WP_060654516.1

42. Acyl-phosphate:glycerol-3-phosphate acyltransferase (C18:1) (APG3PAT181)
   Glycerol 3-phosphate + Octadecanoyl-phosphate (n-C18:1) -> 1-octadec-11-enoyl-sn-glycerol 3-phosphate + H+ + Phosphate  (cytosol)
   Genes: WP_081276028.1

43. 1-octadec-7-enoyl-sn-glycerol 3-phosphate O-acyltransferase (n-C18:1) (AGPAT181), EC 2.3.1.51
   1-octadec-11-enoyl-sn-glycerol 3-phosphate + Cis-octadec-11-enoyl-[acyl-carrier protein] (n-C18:1) -> Acyl carrier protein + 1,2-dioctadec-11-enoyl-sn-glycerol 3-phosphate  (cytosol)

44. CDP-diacylglycerol synthetase (n-C18:1) (DASYN181), EC 2.7.7.41
   CTP + H+ + 1,2-dioctadec-11-enoyl-sn-glycerol 3-phosphate -> CDP-1,2-dioctadec-11-enoylglycerol + Diphosphate  (cytosol)
   Genes: AUC62_RS04435 [WP_010369793_1]

45. Phosphatidylglycerol synthase (n-C18:1) (PGSA181), EC 2.7.8.5
   CDP-1,2-dioctadec-11-enoylglycerol + Glycerol 3-phosphate -> CMP + H+ + Phosphatidylglycerophosphate (dioctadec-11-enoyl, n-C18:1)  (cytosol)

46. Diacylglycerol kinase (n-C14:1) (DAGK141)
   1,2-Diacyl-sn-glycerol (ditetradec-7-enoyl, n-C14:1) + ATP -> ADP + H+ + 1,2-ditetradec-7-enoyl-sn-glycerol 3-phosphate  (cytosol)
   Genes: AUC62_RS06890 [WP_010370385_1] or AUC62_RS04250 [WP_010372974_1]

47. Diacylglycerol kinase (n-C16:0) (DAGK160), EC 2.7.1.107
   1,2-Diacyl-sn-glycerol (dihexadecanoyl, n-C16:0) + ATP -> ADP + H+ + 1,2-dihexadecanoyl-sn-glycerol 3-phosphate  (cytosol)
   Genes: AUC62_RS06890 [WP_010370385_1] or AUC62_RS04250 [WP_010372974_1]

48. Diacylglycerol kinase (n-C16:1) (DAGK161)
   1,2-Diacyl-sn-glycerol (dihexadec-9-enoyl, n-C16:1) + ATP -> ADP + H+ + 1,2-dihexadec-9-enoyl-sn-glycerol 3-phosphate  (cytosol)
   Genes: AUC62_RS06890 [WP_010370385_1] or AUC62_RS04250 [WP_010372974_1]

49. Diacylglycerol kinase (n-C18:1) (DAGK181)
   1,2-Diacyl-sn-glycerol (dioctadec-11-enoyl, n-C18:1) + ATP -> ADP + H+ + 1,2-dioctadec-11-enoyl-sn-glycerol 3-phosphate  (cytosol)
   Genes: AUC62_RS06890 [WP_010370385_1] or AUC62_RS04250 [WP_010372974_1]

50. Lysophospholipase L2 (2-acylglycerophosphotidate, n-C12:0) (LPLIPAL2A120), EC 3.1.1.5
   2-dodecanoyl-sn-glycerol 3-phosphate + H2O -> Dodecanoate (n-C12:0) + Glycerol 3-phosphate + 2 H+  (cytosol)

51. Glycerol-3-phosphate acyltransferase (C12:0) (G3PAT120), EC 2.3.1.15
   Dodecanoyl-ACP (n-C12:0ACP) + Glycerol 3-phosphate -> 1-dodecanoyl-sn-glycerol 3-phosphate + Acyl carrier protein  (cytosol)
   Genes: WP_060654516.1

52. Glycerol-3-phosphate acyltransferase (C14:0) (G3PAT140), EC 2.3.1.15
   Glycerol 3-phosphate + Myristoyl-ACP (n-C14:0ACP) -> 1-tetradecanoyl-sn-glycerol 3-phosphate + Acyl carrier protein  (cytosol)
   Genes: WP_060654516.1

53. Glycerol-3-phosphate acyltransferase (C16:0) (G3PAT160), EC 2.3.1.15
   Glycerol 3-phosphate + Palmitoyl-ACP (n-C16:0ACP) -> 1-hexadecanoyl-sn-glycerol 3-phosphate + Acyl carrier protein  (cytosol)
   Genes: WP_060654516.1 or WP_081276028.1

54. Glycerol-3-phosphate acyltransferase (C16:1) (G3PAT161), EC 2.3.1.15
   Glycerol 3-phosphate + Cis-hexadec-9-enoyl-[acyl-carrier protein] (n-C16:1) -> 1-hexadec-9-enoyl-sn-glycerol 3-phosphate + Acyl carrier protein  (cytosol)
   Genes: WP_060654516.1 or WP_081276028.1

55. Glycerol-3-phosphate acyltransferase (C18:0) (G3PAT180), EC 2.3.1.15
   Glycerol 3-phosphate + Octadecanoyl-ACP (n-C18:0ACP) -> 1-octadecanoyl-sn-glycerol 3-phosphate + Acyl carrier protein  (cytosol)
   Genes: WP_060654516.1 or WP_081276028.1

56. Glycerol-3-phosphate acyltransferase (C18:1) (G3PAT181), EC 2.3.1.15
   Glycerol 3-phosphate + Cis-octadec-11-enoyl-[acyl-carrier protein] (n-C18:1) -> 1-octadec-11-enoyl-sn-glycerol 3-phosphate + Acyl carrier protein  (cytosol)
   Genes: WP_060654516.1 or WP_081276028.1

57. Glycerol-3-phosphate dehydrogenase (NAD) (G3PD1), EC 1.1.1.94
   Glycerol 3-phosphate + Nicotinamide adenine dinucleotide <-> Dihydroxyacetone phosphate + H+ + Nicotinamide adenine dinucleotide - reduced  (cytosol)
   Genes: WP_060655468.1

58. Lysophospholipase L2 (2-acylglycerophosphotidate, n-C14:0) (LPLIPAL2A140), EC 3.1.1.5
   2-tetradecanoyl-sn-glycerol 3-phosphate + H2O -> Glycerol 3-phosphate + 2 H+ + Tetradecanoate (n-C14:0)  (cytosol)

59. Lysophospholipase L2 (2-acylglycerophosphotidate, n-C16:0) (LPLIPAL2A160), EC 3.1.1.5
   2-hexadecanoyl-sn-glycerol 3-phosphate + H2O -> Glycerol 3-phosphate + 2 H+ + Hexadecanoate (n-C16:0)  (cytosol)

60. Lysophospholipase L2 (2-acylglycerophosphotidate, n-C16:1) (LPLIPAL2A161)
   2-hexadec-9-enoyl-sn-glycerol 3-phosphate + H2O -> Glycerol 3-phosphate + 2 H+ + Hexadecenoate (n-C16:1)  (cytosol)

61. Lysophospholipase L2 (2-acylglycerophosphotidate, n-C18:0) (LPLIPAL2A180), EC 3.1.1.5
   2-octadecanoyl-sn-glycerol 3-phosphate + H2O -> Glycerol 3-phosphate + 2 H+ + Octadecanoate (n-C18:0)  (cytosol)

62. Lysophospholipase L2 (2-acylglycerophosphoethanolamine, n-C12:0) (LPLIPAL2E120)
   2-Acyl-sn-glycero-3-phosphoethanolamine (n-C12:0) + H2O -> Dodecanoate (n-C12:0) + Sn-Glycero-3-phosphoethanolamine + H+  (cytosol)

63. Glycerophosphodiester phosphodiesterase (Glycerophosphoethanolamine) (GPDDA2), EC 3.1.4.46
   Sn-Glycero-3-phosphoethanolamine + H2O -> Ethanolamine + Glycerol 3-phosphate + H+  (cytosol)
   Genes: WP_043707724.1

64. Lysophospholipase L2 (2-acylglycerophosphoethanolamine, n-C14:0) (LPLIPAL2E140)
   2-Acyl-sn-glycero-3-phosphoethanolamine (n-C14:0) + H2O -> Sn-Glycero-3-phosphoethanolamine + H+ + Tetradecanoate (n-C14:0)  (cytosol)

65. Lysophospholipase L2 (2-acylglycerophosphoethanolamine, n-C16:0) (LPLIPAL2E160), EC 3.1.1.5
   2-Acyl-sn-glycero-3-phosphoethanolamine (n-C16:0) + H2O -> Sn-Glycero-3-phosphoethanolamine + H+ + Hexadecanoate (n-C16:0)  (cytosol)

66. Lysophospholipase L2 (2-acylglycerophosphoethanolamine, n-C16:1) (LPLIPAL2E161)
   2-Acyl-sn-glycero-3-phosphoethanolamine (n-C16:1) + H2O -> Sn-Glycero-3-phosphoethanolamine + H+ + Hexadecenoate (n-C16:1)  (cytosol)

67. Lysophospholipase L2 (2-acylglycerophosphoethanolamine, n-C18:0) (LPLIPAL2E180), EC 3.1.1.5
   2-Acyl-sn-glycero-3-phosphoethanolamine (n-C18:0) + H2O -> Sn-Glycero-3-phosphoethanolamine + H+ + Octadecanoate (n-C18:0)  (cytosol)

68. Lysophospholipase L2 (2-acylglycerophosphoglycerol, n-C18:1) (LPLIPAL2G181)
   2-Acyl-sn-glycero-3-phosphoglycerol (n-C18:1) + H2O -> Glycerophosphoglycerol + H+ + Octadecenoate (n-C18:1)  (cytosol)

69. Glycerophosphodiester phosphodiesterase (Glycerophosphoglycerol) (GPDDA4), EC 3.1.4.46
   Glycerophosphoglycerol + H2O -> Glycerol + Glycerol 3-phosphate + H+  (cytosol)

70. Phosphatidate phosphatase (periplasmic, n-C14:1) (PAPA141pp)
   H2O + 1,2-ditetradec-7-enoyl-sn-glycerol 3-phosphate -> 1,2-Diacyl-sn-glycerol (ditetradec-7-enoyl, n-C14:1) + Phosphate  (periplasm)

71. Phosphatidate phosphatase (periplasmic, n-C16:1) (PAPA161pp)
   H2O + 1,2-dihexadec-9-enoyl-sn-glycerol 3-phosphate -> 1,2-Diacyl-sn-glycerol (dihexadec-9-enoyl, n-C16:1) + Phosphate  (periplasm)

72. Phosphatidate phosphatase (periplasmic, n-C18:1) (PAPA181pp)
   H2O + 1,2-dioctadec-11-enoyl-sn-glycerol 3-phosphate -> 1,2-Diacyl-sn-glycerol (dioctadec-11-enoyl, n-C18:1) + Phosphate  (periplasm)

73. Phosphatidylglycerol phosphate phosphatase (periplasm, n-C18:1) (PGPP181pp), EC 3.1.3.27
   H2O + Phosphatidylglycerophosphate (dioctadec-11-enoyl, n-C18:1) -> Phosphatidylglycerol (dioctadec-11-enoyl, n-C18:1) + Phosphate  (periplasm)

74. Phospholipase A1 (phosphatidylglycerol, n-C18:1) (periplasm) (PLIPA1G181pp)
   H2O + Phosphatidylglycerol (dioctadec-11-enoyl, n-C18:1) -> 2-Acyl-sn-glycero-3-phosphoglycerol (n-C18:1) + H+ + Octadecenoate (n-C18:1)  (periplasm)

75. Phospholipase A1 (phosphatidate, n-C12:0) (periplasm) (PLIPA1A120pp), EC 3.1.1.32
   H2O + 1,2-didodecanoyl-sn-glycerol 3-phosphate -> 2-dodecanoyl-sn-glycerol 3-phosphate + Dodecanoate (n-C12:0)  (periplasm)

76. Phospholipase A1 (phosphatidate, n-C14:0) (periplasm) (PLIPA1A140pp), EC 3.1.1.32
   H2O + 1,2-ditetradecanoyl-sn-glycerol 3-phosphate -> 2-tetradecanoyl-sn-glycerol 3-phosphate + Tetradecanoate (n-C14:0)  (periplasm)

77. Phospholipase A1 (phosphatidate, n-C16:0) (periplasm) (PLIPA1A160pp), EC 3.1.1.32
   H2O + 1,2-dihexadecanoyl-sn-glycerol 3-phosphate -> 2-hexadecanoyl-sn-glycerol 3-phosphate + Hexadecanoate (n-C16:0)  (periplasm)

78. Phospholipase A1 (phosphatidate, n-C16:1) (periplasm) (PLIPA1A161pp)
   H2O + 1,2-dihexadec-9-enoyl-sn-glycerol 3-phosphate -> 2-hexadec-9-enoyl-sn-glycerol 3-phosphate + Hexadecenoate (n-C16:1)  (periplasm)

79. Phospholipase A1 (phosphatidate, n-C18:0) (periplasm) (PLIPA1A180pp), EC 3.1.1.32
   H2O + 1,2-dioctadecanoyl-sn-glycerol 3-phosphate -> 2-octadecanoyl-sn-glycerol 3-phosphate + Octadecanoate (n-C18:0)  (periplasm)

80. Phospholipase A1 (phosphatidylethanolamine, n-C12:0) (periplasm) (PLIPA1E120pp)
   H2O + Phosphatidylethanolamine (didodecanoyl, n-C12:0) -> 2-Acyl-sn-glycero-3-phosphoethanolamine (n-C12:0) + Dodecanoate (n-C12:0) + H+  (periplasm)

81. Phospholipase A1 (phosphatidylethanolamine, n-C14:0) (periplasm) (PLIPA1E140pp)
   H2O + Phosphatidylethanolamine (ditetradecanoyl, n-C14:0) -> 2-Acyl-sn-glycero-3-phosphoethanolamine (n-C14:0) + H+ + Tetradecanoate (n-C14:0)  (periplasm)

82. Phospholipase A1 (phosphatidylethanolamine, n-C14:1) (periplasm) (PLIPA1E141pp)
   H2O + Phosphatidylethanolamine (ditetradec-7-enoyl, n-C14:1) -> 2-Acyl-sn-glycero-3-phosphoethanolamine (n-C14:1) + H+ + Tetradecenoate (n-C14:1)  (periplasm)

83. Phospholipase A1 (phosphatidylethanolamine, n-C16:0) (periplasm) (PLIPA1E160pp), EC 3.1.1.32
   H2O + Phosphatidylethanolamine (dihexadecanoyl, n-C16:0) -> 2-Acyl-sn-glycero-3-phosphoethanolamine (n-C16:0) + H+ + Hexadecanoate (n-C16:0)  (periplasm)

84. Phospholipase A1 (phosphatidylethanolamine, n-C16:1) (periplasm) (PLIPA1E161pp)
   H2O + Phosphatidylethanolamine (dihexadec-9enoyl, n-C16:1) -> 2-Acyl-sn-glycero-3-phosphoethanolamine (n-C16:1) + H+ + Hexadecenoate (n-C16:1)  (periplasm)

85. Phospholipase A1 (phosphatidylethanolamine, n-C18:0) (periplasm) (PLIPA1E180pp), EC 3.1.1.32
   H2O + Phosphatidylethanolamine (dioctadecanoyl, n-C18:0) -> 2-Acyl-sn-glycero-3-phosphoethanolamine (n-C18:0) + H+ + Octadecanoate (n-C18:0)  (periplasm)

Genes: WP_060654516.1, WP_081276028.1, AUC62_RS06890, AUC62_RS04250, AUC62_RS04435, WP_060655468.1, WP_043707724.1